C_beijerinckii_791 (DriesClose/Validation-PaRMMoSaHN): 4-aminobutanoate degradation V
Organism: an organism or community that the file does not name
10 reactions and 23 genes.

reaction | equation | compartment | EC | gene rule | PMID
beta-alanine:2-oxoglutarate aminotransferase | 2-Oxoglutarate + beta-Alanine <=> L-Glutamate + 3-Oxopropanoate | cytosol | 2.6.1.120 | HFBJIN_10025 or HFBJIN_22345 or HFBJIN_25260 | -
4-Hydroxybutanoate:NAD+ oxidoreductase | NAD + 4-Hydroxybutanoate <=> H+ + NADH + 4-Oxobutanoate | cytosol | 1.1.1.61 | HFBJIN_25255 | -
4-hydroxybutanoyl-CoA hydro-lyase | 4-Hydroxybutyryl-CoA => H2O + 3-Butenoyl-CoA | cytosol | 4.2.1.120 | HFBJIN_10925 | -
4-hydroxybutanoyl-CoA dehydratase | 4-Hydroxybutyryl-CoA => H2O + Crotonyl-CoA | cytosol | 4.2.1.120 | HFBJIN_10925 | -
Butyryl-CoA dehydrogenase (Etf complex) | 2 NADH + Crotonyl-CoA + 2 Oxidizedferredoxin => 2 NAD + Butyryl-CoA + 2 Reducedferredoxin | cytosol | 1.3.1.109 | (HFBJIN_01665 or HFBJIN_01730 or HFBJIN_10565) and (HFBJIN_01670 or HFBJIN_01735 or HFBJIN_10570 or HFBJIN_14935) | -
Butanoyl-CoA:acetate CoA-transferase | Acetate + Butyryl-CoA <=> Acetyl-CoA + Butyrate | cytosol | 2.8.3.1, 2.8.3.8 | (HFBJIN_10585 or HFBJIN_13685 or HFBJIN_15125 or HFBJIN_17070 or HFBJIN_17395 or HFBJIN_19550 or HFBJIN_19620 or HFBJIN_23095) and (HFBJIN_13680 or HFBJIN_15120 or HFBJIN_19625) | -
Acetoacetyl-CoA:acetate CoA-transferase | Acetate + Acetoacetyl-CoA <=> Acetyl-CoA + Acetoacetate | cytosol | 2.8.3.1, 2.8.3.8 | (HFBJIN_10585 or HFBJIN_13685 or HFBJIN_15125 or HFBJIN_17070 or HFBJIN_17395 or HFBJIN_19550 or HFBJIN_19620 or HFBJIN_23095) and (HFBJIN_13680 or HFBJIN_15120 or HFBJIN_19625) | -
3-hydroxy-5-oxohexanoyl-CoA:acetate CoA-transferase | H+ + Acetyl-CoA + 3-Hydroxy-5-oxohexanoate <=> Acetate + 3-Hydroxy-5-oxohexanoyl-CoA | cytosol | 2.8.3.1, 2.8.3.8 | (HFBJIN_10585 or HFBJIN_13685 or HFBJIN_15125 or HFBJIN_17070 or HFBJIN_17395 or HFBJIN_19550 or HFBJIN_19620 or HFBJIN_23095) and (HFBJIN_13680 or HFBJIN_15120 or HFBJIN_19625) | -
Acyl-CoA:acetate CoA-transferase | Acetate + Acyl-CoA => H+ + Acetyl-CoA + Alkanate | cytosol | 2.8.3.1, 2.8.3.8 | (HFBJIN_10585 or HFBJIN_13685 or HFBJIN_15125 or HFBJIN_17070 or HFBJIN_17395 or HFBJIN_19550 or HFBJIN_19620 or HFBJIN_23095) and (HFBJIN_13680 or HFBJIN_15120 or HFBJIN_19625) | -
Acetyl-CoA:hexanoate-CoA transferase | Acetyl-CoA + Hexanoate <=> Acetate + Hexanoyl-CoA | cytosol | 2.8.3.1, 2.8.3.8 | (HFBJIN_10585 or HFBJIN_13685 or HFBJIN_15125 or HFBJIN_17070 or HFBJIN_17395 or HFBJIN_19550 or HFBJIN_19620 or HFBJIN_23095) and (HFBJIN_13680 or HFBJIN_15120 or HFBJIN_19625) | -